Genome-scale model of Yarrowia lipolytica W29 (yhong075-sketch/iyali26_gem): Ubiquinone and other terpenoid-quinone biosynthesis
Organism: Yarrowia lipolytica
9 reactions and 8 genes.

1. 2-nonaprenyl-6-methoxy-1,4-benzoquinone methyltransferase, EC 2.1.1.201
   2-nonaprenyl-6-methoxy-1,4-benzoquinone + S-adenosyl-L-methionine → 2-nonaprenyl-3-methyl-6-methoxy-1,4-benzoquinone + S-adenosyl-L-homocysteine  (mitochondria)
   Genes: YALI1_C25352g

2. 2-nonaprenyl-3-methyl-6-methoxy-1,4-benzoquinone hydroxylase, EC 1.14.13.253
   NADH + 2-nonaprenyl-3-methyl-6-methoxy-1,4-benzoquinone + oxygen → H2O + NAD + 3-demethylubiquinone-9  (mitochondria)
   Genes: YALI1_E18269g and YALI1_F34675g

3. 3-demethylubiquinone-9 3-O-methyltransferase, EC 2.1.1.64
   S-adenosyl-L-methionine + 3-demethylubiquinone-9 → ubiquinone-9 + S-adenosyl-L-homocysteine  (mitochondria)
   Genes: YALI1_B20835g

4. 2-methoxy-6-(all-trans-nonaprenyl)phenol monooxygenase
   2-methoxy-6-(all-trans-nonaprenyl)phenol + oxygen → H2O + 2-nonaprenyl-6-methoxy-1,4-benzoquinone  (mitochondria)

5. nonaprenyl 4-hydroxybenzoate hydroxylase
   nonaprenyl 4-hydroxybenzoate + 0.5 oxygen → H+_p+1 + 3-nonaprenyl-4,5-dihydroxybenzoate  (mitochondria)
   Genes: YALI1_A08781g and YALI1_B20527g

6. 3-nonaprenyl-4-hydroxy-5-methoxybenzoate decarboxylase
   H+_p+1 + 3-nonaprenyl-4-hydroxy-5-methoxybenzoate → CO2 + 2-methoxy-6-(all-trans-nonaprenyl)phenol  (mitochondria)
   Genes: COBRAProtein29

7. 4-hydroxybenzoate formation, EC 3.1.2.23
   H2O + 4-hydroxybenzoyl-CoA + 4 H+_p+1 → CoA + 4-hydroxybenzoate  (mitochondria)

8. 4-hydroxybenzoate nonaprenyltransferase, EC 2.5.1.39
   4-hydroxybenzoate + nonaprenyl diphosphate → diphosphate + nonaprenyl 4-hydroxybenzoate  (mitochondria)
   Genes: YALI1_F08349g

9. SAM:3-nonaprenyl-4,5-dihydroxybenzoate O-methyltransferase, EC 2.1.1.114
   S-adenosyl-L-methionine + 3-nonaprenyl-4,5-dihydroxybenzoate → S-adenosyl-L-homocysteine + 3-nonaprenyl-4-hydroxy-5-methoxybenzoate  (mitochondria)
   Genes: YALI1_B20835g

Genes: YALI1_C25352g, YALI1_A08781g, YALI1_B20527g, COBRAProtein29, YALI1_B20835g, YALI1_F08349g, YALI1_E18269g, YALI1_F34675g